One subsystem of Prevotella_corporis_DSM_18810 (opencobra/cobratoolbox), a genome-scale metabolic model of Prevotella corporis DSM 18810 = JCM 8529: 11 reactions and 8 genes.

1. 1-deoxy-D-xylulose 5-phosphate synthase, EC 2.2.1.7
   proton + pyruvate + Glyceraldehyde 3-phosphate => carbon dioxide + 1-deoxy-D-xylulose 5-phosphate  (cytosol)
   Genes: g.207237.CDS.948

2. 1-deoxy-D-xylulose reductoisomerase, reversible
   proton + Nicotinamide adenine dinucleotide phosphate - reduced + 1-deoxy-D-xylulose 5-phosphate <=> Nicotinamide adenine dinucleotide phosphate + 2-C-methyl-D-erythritol 4-phosphate  (cytosol)
   Genes: g.207237.CDS.713

3. 2-C-methyl-D-erythritol 4-phosphate cytidylyltransferase, EC 2.7.7.60
   proton + CTP + 2-C-methyl-D-erythritol 4-phosphate => Diphosphate + 4-(cytidine 5-diphospho)-2-C-methyl-D-erythritol  (cytosol)
   Genes: g.207237.CDS.184 or g.207237.CDS.324

4. 4-(cytidine 5-diphospho)-2-C-methyl-D-erythritol kinase, EC 2.7.1.148
   ATP + 4-(cytidine 5-diphospho)-2-C-methyl-D-erythritol => proton + ADP + 2-phospho-4-(cytidine 5-diphospho)-2-C-methyl-D-erythritol  (cytosol)
   Genes: g.207237.CDS.2027

5. 2-C-methyl-D-erythritol 2,4-cyclodiphosphate synthase, EC 4.6.1.12
   2-phospho-4-(cytidine 5-diphospho)-2-C-methyl-D-erythritol => CMP + 2-C-methyl-D-erythritol 2,4-cyclodiphosphate  (cytosol)
   Genes: g.207237.CDS.770

6. 2C-methyl-D-erythritol 2,4 cyclodiphosphate dehydratase
   Nicotinamide adenine dinucleotide - reduced + 2-C-methyl-D-erythritol 2,4-cyclodiphosphate => Water + Nicotinamide adenine dinucleotide + 1-hydroxy-2-methyl-2-(E)-butenyl 4-diphosphate  (cytosol)
   Genes: g.207237.CDS.758

7. 1-hydroxy-2-methyl-2-(E)-butenyl 4-diphosphate reductase (dmpp), EC 1.17.1.2
   proton + Nicotinamide adenine dinucleotide - reduced + 1-hydroxy-2-methyl-2-(E)-butenyl 4-diphosphate => Water + Nicotinamide adenine dinucleotide + Dimethylallyl diphosphate  (cytosol)
   Genes: g.207237.CDS.231

8. 4-hydroxy-3-methylbut-2-enyl diphosphate reductase (NADP), reversible
   proton + Nicotinamide adenine dinucleotide phosphate - reduced + 1-hydroxy-2-methyl-2-(E)-butenyl 4-diphosphate <=> Water + Nicotinamide adenine dinucleotide phosphate + Dimethylallyl diphosphate  (cytosol)
   Genes: g.207237.CDS.231

9. 1-hydroxy-2-methyl-2-(E)-butenyl 4-diphosphate reductase (ipdp), EC 1.17.1.2
   proton + Nicotinamide adenine dinucleotide - reduced + 1-hydroxy-2-methyl-2-(E)-butenyl 4-diphosphate => Water + Nicotinamide adenine dinucleotide + Isopentenyl diphosphate  (cytosol)
   Genes: g.207237.CDS.231

10. prenyl transferase
   4 Isopentenyl diphosphate + Farnesyl diphosphate => 4 Diphosphate + all-trans-Heptaprenyl diphosphate  (cytosol)

11. isopentenyl-diphosphateNAD(P)+ oxidoreductase
   proton + Nicotinamide adenine dinucleotide phosphate - reduced + 1-hydroxy-2-methyl-2-(E)-butenyl 4-diphosphate => Water + Nicotinamide adenine dinucleotide phosphate + Isopentenyl diphosphate  (cytosol)
   Genes: g.207237.CDS.231

Genes: g.207237.CDS.2027, g.207237.CDS.231, g.207237.CDS.713, g.207237.CDS.948, g.207237.CDS.758, g.207237.CDS.770, g.207237.CDS.184, g.207237.CDS.324

Subsystem: Terpenoid backbone biosynthesis